# Sulfur relay system - Brevibacterium sp. BDJS002
KEGG pathway breb04122
Organism: Brevibacterium sp. BDJS002 (Prokaryotes > Bacteria > Actinomycetota > Brevibacterium)
Projected from a reference pathway through KEGG orthologs, so not all of it need apply to this organism.
Only part of this genome's gene assignments is listed here.
Class: Genetic Information Processing > Folding, sorting and degradation

## Genes
* mnmA (PGC08_13610): tRNA-uridine 2-sulfurtransferase [K00566; EC 2.8.1.13]
* thiS (PGC08_08385): sulfur carrier protein [K03154]
* moaC (PGC08_09695): cyclic pyranopterin monophosphate synthase [K03637; EC 4.6.1.17]
* moaA (PGC08_09685): GTP 3',8-cyclase [K03639; EC 4.1.99.22]
